Glycerolipid metabolism in Haemophilus paraphrohaemolyticus (metagenomic species pangenome msp_1794)
Subsystem of Gut microbiome atlas model msp_1794, a genome-scale metabolic model of Haemophilus paraphrohaemolyticus (metagenomic species pangenome msp_1794). It holds 8 reactions.
The model file names no subsystems; reactions are grouped by the subsystem or pathway that their identifiers have in BiGG, VMH, KEGG or MetaCyc, so a group may be only a fragment of its pathway.

- NADH + H+ + D-Glyceraldehyde -> NAD + Glycerol in the cytosol. Glycerol:NAD+ oxidoreductase (EC 1.1.1.1, 1.1.1.2, 1.1.1.21, 1.1.1.72), no gene assigned.
- NADPH + H+ + D-Glyceraldehyde -> NADP + Glycerol in the cytosol. Glycerol:NADP+ oxidoreductase (EC 1.1.1.1, 1.1.1.2, 1.1.1.21, 1.1.1.72), no gene assigned.
- Glycerol-3-phosphate + Acyl-CoA -> CoA + 1-Acyl-sn-glycerol 3-phosphate in the cytosol. acyl-CoA:sn-glycerol-3-phosphate 1-O-acyltransferase (EC 2.3.1.15), no gene assigned.
- 1-Acyl-sn-glycerol 3-phosphate + Acyl-CoA -> CoA + 1,2-diacyl-sn-glycerol 3-phosphate in the cytosol. 1-acylglycerol-3-phosphate O-acyltransferase (EC 2.3.1.51), no gene assigned.
- Phosphatidylglycerol + Diglucosyl-diacylglycerol <-> 1,2-Diacyl-sn-glycerol + Glycerophosphoglycoglycerolipid in the cytosol. Phosphatidylglycerol:membrane-derived-oligosaccharide-D-glucose (EC 2.7.8.20), no gene assigned.
- ATP + 1,2-Diacyl-sn-glycerol -> ADP + 1,2-diacyl-sn-glycerol 3-phosphate in the cytosol. ATP:1,2-diacylglycerol 3-phosphotransferase (EC 2.7.1.107), no gene assigned.
- H2O + 1,2-Diacyl-sn-glycerol -> Carboxylic acid + H+ + Glyceride in the cytosol. 1,2-Diacyl-sn-glycerol acylhydrolase (EC 3.1.1.3, 3.1.1.79), no gene assigned.
- UDP-6-sulfoquinovose + 1,2-Diacyl-sn-glycerol <-> UDP + SQDG in the cytosol. UDP-sulfoquinovose:diacylglycerol alpha-D-sulfoquinovosyltransferase (EC 2.4.1.-), no gene assigned.